H. lacustris strain haep (asaldivar93/haematococcus_lacustris): G_Ubiquinone and other terpenoid-quinone biosynthesis
Organism: an organism or community that the file does not name
13 reactions and 5 genes.

1. isochorismate synthase (ICHORS_h), EC 5.4.4.2
   chorismate <=> Isochorismate  (chloroplast)

2. 1,4-dihydroxy-2-naphthoate octaprenyltransferase (DHNAOT4h)
   1,4-Dihydroxy-2-naphthoate + all-trans-Octaprenyl diphosphate => CO2 + Diphosphate + 2-Demethylmenaquinol 8  (chloroplast)
   Genes: KAL6763001.1

3. MSBQ methyltransferase (MSBQMh)
   S-Adenosyl-L-methionine + 2-Methyl-6-solanyl-1,4-benzoquinol => S-Adenosyl-L-homocysteine + H+ + Plastoquinol-9  (chloroplast)
   Genes: KAL6755815.1

4. 6-geranylgeranyl-2-methylbenzene-1,4-diol methyltransferase (GGMBMh)
   S-Adenosyl-L-methionine + 6-Geranylgeranyl-2-methylbenzene-1,4-diol => S-Adenosyl-L-homocysteine + H+ + 6-Geranylgeranyl-2,3-dimethylbenzene-1,4-diol  (chloroplast)
   Genes: KAL6755815.1

5. tocotrienol cyclase (gamma) (TTCYGh)
   6-Geranylgeranyl-2,3-dimethylbenzene-1,4-diol => gamma-Tocotrienol  (chloroplast)
   Genes: KAL6747380.1

6. tocotrienol cyclase (delta) (TTCYDh)
   6-Geranylgeranyl-2-methylbenzene-1,4-diol => delta-Tocotrienol  (chloroplast)
   Genes: KAL6747380.1

7. chorismate pyruvate lyase (CHRPL), EC 4.1.3.40
   chorismate => Pyruvate + 4-Hydroxybenzoate  (chloroplast)
   Genes: KAL6761290.1

8. hydroxybenzoate octaprenyltransferase (HBZOPT), EC 2.5.1.39
   all-trans-Octaprenyl diphosphate + 4-Hydroxybenzoate => H+ + Diphosphate + 3-Octaprenyl-4-hydroxybenzoate  (chloroplast)
   Genes: KAL6765582.1

9. octaprenyldihydroxybenzoate synthesis (OPDHBSh)
   O2 + 2 3-Octaprenyl-4-hydroxybenzoate => 2 3-Octaprenyl-4,5-dihydroxybenzoate  (chloroplast)

10. octaprenylhydroxymethoxybenzoate carboxy-lyase (OPDHMBCh)
   H+ + 3-Octaprenyl-4-hydroxy-5-methoxybenzoate => CO2 + 2-Octaprenyl-6-methoxyphenol  (chloroplast)

11. 2-octaprenyl-6-methoxyphenol hydroxylase (OMPHHX)
   0.5 O2 + 2-Octaprenyl-6-methoxyphenol => 2-Octaprenyl-6-methoxy-1,4-benzoquinol  (chloroplast)

12. 2-octaprenyl-6-methoxy-benzoquinol methylase (OMBZLM), EC 2.1.1.201
   S-Adenosyl-L-methionine + 2-Octaprenyl-6-methoxy-1,4-benzoquinol => S-Adenosyl-L-homocysteine + H+ + 2-Octaprenyl-3-methyl-6-methoxy- 1,4-benzoquinol  (chloroplast)

13. 2-octaprenyl-3-methyl-6-methoxy-1,4-benzoquinol hydroxylase (OMMBLHX)
   H+ + Nicotinamide adenine dinucleotide phosphate - reduced + O2 + 2-Octaprenyl-3-methyl-6-methoxy- 1,4-benzoquinol => H2O + Nicotinamide adenine dinucleotide phosphate + 2-Octaprenyl-3-methyl-5-hydroxy-6-methoxy-1,4-benzoquinol  (chloroplast)

Genes: KAL6763001.1, KAL6755815.1, KAL6747380.1, KAL6761290.1, KAL6765582.1